One subsystem of 1207470.4 (emmamglass/Bacterial_Pathogens_GENRE_Database), a genome-scale metabolic model of Streptococcus pyogenes M1 476: 41 reactions.
The model file names no subsystems; reactions are grouped by the subsystem or pathway that their identifiers have in BiGG, VMH, KEGG or MetaCyc, so a group may be only a fragment of its pathway.

reaction | equation | compartment | EC | gene rule | PMID
Tetrathionate Reductase | Tetrathionate [extracellular] + methymenaquinol 7 [extracellular] <=> methylmenaquinone 7 [cytosol] + 2 H2S2O3 [cytosol] | several | - | - | -
Tetrathionate Reductase | 2 H+ [extracellular] + Tetrathionate [extracellular] + mql7 [extracellular] <=> 2 H+ [cytosol] + 2 H2S2O3 [cytosol] + Menaquinone 7 [cytosol] | several | - | - | -
Co(III) Reductase: S. oneidensis | 2 Co3+ [extracellular] + mql7 [extracellular] <=> Menaquinone 7 [cytosol] + 2 H+ [cytosol] + 2 Co2+ [cytosol] | several | - | - | -
cobalt (Co+2) transport via diffusion (extracellular to periplasm) | Co2+ [extracellular] <=> Co2+ [cytosol] | several | - | - | -
Sulfite Reductase (menaquinone) | H+ [extracellular] + Sulfite [extracellular] + 3 mql7 [extracellular] <=> 3 H2O [cytosol] + H+ [cytosol] + H2S [cytosol] + 3 Menaquinone 7 [cytosol] | several | - | - | -
Sulfite Reductase (methylmenaquinone) | Sulfite [extracellular] + 3 methymenaquinol 7 [extracellular] <=> 3 H2O [cytosol] + H2S [cytosol] + 3 methylmenaquinone 7 [cytosol] | several | - | - | -
Manganese oxide reductase | 2 H+ [extracellular] + methymenaquinol 7 [extracellular] + Manganese(IV) oxide [extracellular] <=> Mn2+ [cytosol] + 2 H2O [cytosol] + methylmenaquinone 7 [cytosol] | several | - | - | -
manganese transport in via proton symport | Mn2+ [extracellular] + H+ [extracellular] <=> Mn2+ [cytosol] + H+ [cytosol] | several | 2.A.55.-.- | - | -
Transport of dethiobiotin, mitochondrial | Dethiobiotin [extracellular] <=> Dethiobiotin [cytosol] | several | - | - | -
Trans-Rxnbwi-115525.Ce.Maizeexp.Mg+2_Mg+2 | H+ [extracellular] + Mg [extracellular] <=> Mg [cytosol] + H+ [cytosol] | several | - | - | -
carboxymycobactin-Fe3-loading | carboxymycobactin-T--R8-carbon--final-carbon-is-carboxyl-group [extracellular] + fe3 [extracellular] <=> iron-III--chelated-carboxymycobactin-T--R8-carbon--final-carbon-is-carboxyl-group [cytosol] | several | - | - | -
Thiamine Diphosphate Transport (Plastidial Membrane) | TPP [extracellular] <=> TPP [cytosol] | several | - | - | -
3-Methyl-2-oxopentanoate transport, diffusion, mitochondrial | 3MOP [extracellular] <=> 3MOP [cytosol] | several | - | - | -
calcium transport in/out via proton antiporter | Ca2+ [extracellular] + H+ [extracellular] <=> Ca2+ [cytosol] + H+ [cytosol] | several | 2.A.19.-.- | - | -
Light_rxn_1 | 2 NADPH [cytosol] + O2 [cytosol] + 14 H+ [cytosol] => 2 H2O [extracellular] + 2 NADP [cytosol] + 12 H+ [extracellular] | several | - | - | -
Intracellular_FADH2_transport | FADH2 [extracellular] <=> FADH2 [cytosol] | several | - | - | -
electrogenic potassium:proton antiport | 2 H+ [extracellular] + K+ [extracellular] <=> 2 H+ [cytosol] + K+ [cytosol] | several | - | - | -
sulfite transport via diffusion (extracellular to periplasm) | Sulfite [extracellular] <=> Sulfite [cytosol] | several | - | - | -
Trans-Rxnbwi-115528.Ce | fe3 [extracellular] <=> fe3 [cytosol] | several | - | - | -
Ferric Iron Updtake (Oxidizing), Plasma Membrane | O2 [extracellular] + 4 H+ [extracellular] + 4 Fe2+ [extracellular] <=> 2 H2O [cytosol] + 4 fe3 [cytosol] | several | - | - | -
sodium independent glutamine/arginine exchange | L-Arginine [extracellular] + L-Glutamine [extracellular] <=> L-Arginine [cytosol] + L-Glutamine [cytosol] | several | - | - | -
tryptophan uptake | L-Tryptophan [extracellular] <=> L-Tryptophan [cytosol] | several | - | - | -
Cotransport of L-leucine and H+ | 2 H+ [extracellular] + 2 L-Leucine [extracellular] <=> 2 H+ [cytosol] + 2 L-Leucine [cytosol] | several | - | - | -
Asparagine/Na+ symporter | L-Asparagine [extracellular] + Na+ [extracellular] <=> L-Asparagine [cytosol] + Na+ [cytosol] | several | - | - | -
Cotransport of L-serine and H+ | 2 L-Serine [extracellular] + 2 H+ [extracellular] <=> 2 L-Serine [cytosol] + 2 H+ [cytosol] | several | - | - | -
L-Valine Transport In Via Sodium Symport | L-Valine [extracellular] + Na+ [extracellular] <=> L-Valine [cytosol] + Na+ [cytosol] | several | - | - | -
Na+/Proline-L Symporter | L-Proline [extracellular] + Na+ [extracellular] <=> L-Proline [cytosol] + Na+ [cytosol] | several | - | - | -
Cotransport of L-cysteine and H+ | 2 H+ [extracellular] + 2 L-Cysteine [extracellular] <=> 2 H+ [cytosol] + 2 L-Cysteine [cytosol] | several | - | - | -
O2 Transport (Diffusion), Nucleus | O2 [extracellular] <=> O2 [cytosol] | several | - | - | -
Cotransport of L-phenylalanine and H+ | 2 L-Phenylalanine [extracellular] + 2 H+ [extracellular] <=> 2 L-Phenylalanine [cytosol] + 2 H+ [cytosol] | several | - | - | -
Trans-Rxnbwi-115637.Ce.Maizeexp.Tyr_Tyr | L-Tyrosine [extracellular] + H+ [extracellular] <=> H+ [cytosol] + L-Tyrosine [cytosol] | several | 2.A.3.1.- | - | -
Cotransport of L-alanine and H+ | 2 L-Alanine [extracellular] + 2 H+ [extracellular] <=> 2 L-Alanine [cytosol] + 2 H+ [cytosol] | several | - | - | -
Cotransport of L-histidine and H+ | 2 H+ [extracellular] + 2 L-Histidine [extracellular] <=> 2 H+ [cytosol] + 2 L-Histidine [cytosol] | several | - | - | -
Chloride/Proton Antiport | 2 Cl- [extracellular] + H+ [extracellular] <=> H+ [cytosol] + 2 Cl- [cytosol] | several | - | - | -
Cotransport of L-glycine and H+ | 2 Glycine [extracellular] + 2 H+ [extracellular] <=> 2 Glycine [cytosol] + 2 H+ [cytosol] | several | - | - | -
Cotransport of L-methionine and H+ | 2 L-Methionine [extracellular] + 2 H+ [extracellular] <=> 2 L-Methionine [cytosol] + 2 H+ [cytosol] | several | - | - | -
glucose transport via diffusion (extracellular to periplasm) | D-Glucose [extracellular] <=> D-Glucose [cytosol] | several | - | - | -
L-Isoleucine Transport In Via Sodium Symport | L-Isoleucine [extracellular] + Na+ [extracellular] <=> L-Isoleucine [cytosol] + Na+ [cytosol] | several | - | - | -
aspartate-glutamate peroxisomal shuttle | L-Glutamate [extracellular] + L-Aspartate [extracellular] <=> L-Glutamate [cytosol] + L-Aspartate [cytosol] | several | - | - | -
L-threonine  via sodium symport (periplasm) | L-Threonine [extracellular] + Na+ [extracellular] <=> L-Threonine [cytosol] + Na+ [cytosol] | several | - | - | -
L-lysine transport via diffusion (extracellular to periplasm) | L-Lysine [extracellular] <=> L-Lysine [cytosol] | several | - | - | -

Subsystem: Transport